GCF_964239715.1 (pascalaldo/bigg_models_data): genome-scale metabolic model of an organism or community that the file does not name
File GCF_964239715.1.xml in the GitHub repository pascalaldo/bigg_models_data.

The model has 1840 reactions, 1198 metabolites and 935 genes. Metabolites by compartment: cytosol 787, extracellular space 229, periplasm 182.
The model file names no subsystems; reactions are grouped by the subsystem or pathway that their identifiers have in BiGG, VMH, KEGG or MetaCyc, so a group may be only a fragment of its pathway.

Subsystems (reactions, genes):
- Reactions with no subsystem: 241, 10
- Transport: 147, 169
- Transport, Inner Membrane: 136, 76
- Alternate Carbon Metabolism: 103, 124
- Cofactor and Prosthetic Group Biosynthesis: 94, 81
- Nucleotide Salvage Pathway: 90, 83
- Glycerophospholipid metabolism: 78, 10
- Transport, Outer Membrane Porin: 50, 2
- Nucleotide Metabolism: 43, 14
- Inorganic Ion Transport and Metabolism: 42, 25
- Amino Acid Metabolism: 38, 7
- Cell Envelope Biosynthesis: 33, 25
- Transport, extracellular: 33, 51
- Murein Recycling: 27, 11
- Glycolysis / Gluconeogenesis: 26, 39
- Arginine and proline metabolism: 25, 23
- Purine and Pyrimidine Biosynthesis: 22, 31
- Transport, Outer Membrane: 20, 0
- Pyrimidine metabolism: 20, 7
- Valine, leucine, and isoleucine metabolism: 19, 15
- Methionine Metabolism: 19, 26
- Tyrosine, Tryptophan, and Phenylalanine Metabolism: 19, 23
- Butanoate metabolism: 16, 10
- Amino acids and related molecules: 14, 10
- Pentose phosphate pathway: 14, 38
- Glycine and Serine Metabolism: 13, 17
- Pyruvate metabolism: 13, 26
- ATP-driven transport: 13, 20
- Threonine and Lysine Metabolism: 13, 20
- Histidine metabolism: 13, 15
- Murein Biosynthesis: 11, 6
- Oxidative Phosphorylation: 11, 18
- Cofactor and Prosthetic Group Metabolism: 11, 15
- Membrane Lipid Metabolism: 10, 13
- Secondary transporters: 10, 7
- Carbohydrate Metabolism: 9, 9
- Alanine and Aspartate Metabolism: 9, 16
- Carbohydrates and related molecules: 9, 6
- Exchange and demand reactions: 8, 0
- Starch and sucrose metabolism: 8, 10
- Fructose and mannose metabolism: 8, 13
- Citric Acid Cycle: 8, 6
- Purine metabolism: 8, 4
- Transport, ABC system: 8, 3
- Xenobiotic tolerance: 8, 1
- Central Metabolism: 7, 4
- Fatty Acid Metabolism: 7, 1
- Aromatic Compounds Degradation, B Ketoadipate pathway: 7, 0
- Nucleotides and nucleic acids: 7, 3
- Transport of unknown mechanism: 7, 0
- PEP-dependent transporter: 7, 23
- Alternate Carbon and Nitrogen source, Amines and Polyamines Metabolism: 7, 3
- Folate Metabolism: 7, 6
- Cysteine Metabolism: 6, 18
- Phenylalanine, tyrosine and tryptophan biosynthesis: 6, 5
- Alternate Carbon and Nitrogen source, Dipeptide Metabolism: 6, 1
- Galactose metabolism: 6, 5
- Glutamate metabolism: 6, 12
- Metabolite Repair: 6, 1
- Lipid Metabolism: 5, 3
- Fatty Acid Degradation: 5, 2
- Nitrogen metabolism: 5, 5
- Iron uptake and metabolism: 5, 2
- PHAs Metabolism: 4, 0
- 4 hydroxyphenylacetate catabolism: 4, 1
- Lipids: 4, 3
- Lysine biosynthesis: 4, 3
- Nucleotides: 4, 2
- Pyrimidine catabolism: 4, 1
- NAD Metabolism: 4, 5
- Fatty acid synthesis: 4, 3
- Riboflavin metabolism: 3, 5
- Stickland Reaction: 3, 3
- Glycerolipid metabolism: 3, 3
- Vitamin B12 and protoheme metabolism: 3, 2
- Methylglyoxal Metabolism: 3, 3
- Glycine, serine and threonine metabolism: 3, 2
- Sulfur metabolism: 3, 2
- Nicotinate and nicotinamide metabolism: 3, 2
- Aromatic Compound degradation: 3, 0
- Transport, solvent extrusion: 3, 3
- Oxidoreduction of electron transfer metabolites: 3, 4
- Valine, leucine and isoleucine degradation: 3, 3
- Anaplerotic Reactions: 3, 3
- Cell Wall/Membrane/Envelope Metabolism: 3, 3
- Inositol phosphate metabolism: 3, 1
- Phosphonate and phosphate metabolism: 3, 4
- Alternate Carbon: 2, 1
- Benzoate degradation: 2, 3
- Aromatic Acid Breakdown: 2, 1
- Energy Production and Conversion: 2, 2
- Selenoamino acid metabolism: 2, 0
- aminophosphonate metabolism: 2, 1
- Purine metabolism (De novo): 2, 2
- ROS Detoxification: 2, 2
- Folate biosynthesis: 2, 0
- Energy Metabolism: 2, 1
- Alternate Carbon source: 2, 4
- Glyoxylate Metabolism: 2, 3
- Glyoxylate and dicarboxylate metabolism: 2, 2
- Amino acid metabolism: Valine, Leucine and Isoleucine biosynthesis: 2, 1
- Alanine, aspartate and glutamate metabolism: 2, 1
- Biomass and maintenance functions: 2, 1
- TCA cycle: 2, 2
- 1 2 Propanediol Catabolism: 1, 0
- Pantothenate and CoA biosynthesis: 1, 0
- Urea cycle and metabolism of amino groups: 1, 0
- PHB byosynthesis: 1, 0
- Aminosugars metabolism: 1, 0
- Alternate Carbon, Butanediol Metabolism: 1, 2
- Coenzymes and prosthetic groups: 1, 1
- IMP Biosynthesis: 1, 1
- Other Amino Acid Metabolism: 1, 1
- Cofactor and Prosthetic Group Biosynthesis, Pantothenate and CoA Biosynthesis: 1, 1
- Cell Envelope Biosynthesis, Cellulose Metabolism: 1, 0
- Alternate Carbon and Nitrogen source, Nucleotide Metabolism: 1, 1
- Pyrimidine metabolism (De novo): 1, 0
- Fatty acid activation: 1, 0
- Phosphate and sulfur: 1, 0
- Membrane bioenergetics: 1, 1
- Cholesterol metabolism: 1, 1
- Putative Transporters: 1, 1
- Aromatic Compounds Degradation, Phenylacetyl CoA Catabolom: 1, 0
- Calvin cycle/Pentose phosphate pathway: 1, 0
- Glutathione metabolism: 1, 1
- Hydrogen production: 1, 0
- Nitrite metabolism: 1, 1
- Heme Degradation: 1, 0
- Citrate cycle (TCA cycle): 1, 1
- Polyprenyl Metabolism: 1, 0
- Fatty acid elongation: 1, 2
- Terpenoid backbone biosynthesis: 1, 1
- Propanoate metabolism: 1, 0
- Cofactor biosynthesis: Folate biosynthesis: 1, 1
- beta-Alanine metabolism: 1, 1
- Other: 1, 0
- Photorespiration/Glyoxylate Degredation: 1, 1
- Vitamins and Cofactor Biosynthesis: 1, 1
- CoA Biosynthesis: 1, 1
- Translation: 1, 1
- Raffinose Metabolism: 1, 1
- Pentose and glucuronate interconversions: 1, 0
- MAL transport: 1, 0
- Thiamine metabolism: 1, 0
- Tryptophan metabolism: 1, 1
- Aminosugar metabolism: 1, 0
- Amino sugar and nucleotide sugar metabolism: 1, 1
- Channel-type facilitator: 1, 3

Biomass reaction Biomass reaction: 0.000223 10-Formyltetrahydrofolate + 0.513689 L-Alanine + 0.000223 S-Adenosyl-L-methionine + 0.295792 L-Arginine + 0.241055 L-Asparagine + 0.241055 L-Aspartate + 54.1248 ATP + 0.005205 Calcium + 0.005205 Chloride + 0.000576 Coenzyme A + 0.0001 Co2+ + 0.133508 CTP + 0.000709 Copper + 0.09158 L-Cysteine + 0.026166 DATP + 0.027017 DCTP + 0.027017 DGTP + 0.026166 DTTP + 0.000223 Flavin adenine dinucleotide oxidized + 0.006715 Fe2+ + 0.007808 Iron (Fe3+) + 0.26316 L-Glutamine + 0.26316 L-Glutamate + 0.612638 Glycine + 0.215096 GTP + 48.6015 H2O + 0.094738 L-Histidine + 0.290529 L-Isoleucine + 0.195193 Potassium + 0.450531 L-Leucine + 0.343161 L-Lysine + 0.153686 L-Methionine + 0.008675 Magnesium + 0.000223 5,10-Methylenetetrahydrofolate + 0.000691 Manganese + 0.0001 Menaquinol 8 + 0.001831 Nicotinamide adenine dinucleotide + 0.000447 Nicotinamide adenine dinucleotide phosphate + 0.185265 L-Phenylalanine + 0.221055 L-Proline + 0.000223 Pyridoxal 5'-phosphate + 0.000223 Riboflavin C17H20N4O6 + 0.215792 L-Serine + 0.004338 Sulfate + 0.000223 5,6,7,8-Tetrahydrofolate + 0.000223 Thiamine diphosphate + 0.253687 L-Threonine + 0.056843 L-Tryptophan + 0.137896 L-Tyrosine + 0.1 Undecaprenyl-diphospho-N-acetylmuramoyl-(N-acetylglucosamine)-L-ala-D-glu-meso-2,6-diaminopimeloyl-D-ala-D-ala + 0.144104 UTP + 0.423162 L-Valine + 0.000341 Zinc => 53.95 ADP + 53.95 H+ + 53.9457 Phosphate + 0.773903 Diphosphate